UMP biosynthesis II in an organism or community that the file does not name
Subsystem of 1_base (AuReMe/MeneVal), a genome-scale metabolic model of an organism or community that the file does not name. It holds 7 reactions and 22 genes.

reaction | equation | compartment | EC | gene rule | PMID
DIHYDROOROT-RXN: Dihydroorotase | H2O + (S)-dihydroorotate <=> N-carbamoyl-L-aspartate + H+ | cytosol | - | c1329 | -
ASPCARBTRANS-RXN: Aspartate carbamoyltransferase | L-aspartate + carbamoyl phosphate <=> H+ + phosphate + N-carbamoyl-L-aspartate | cytosol | - | (c5345) or (c0041) or (c5344) or (c3448) | -
GLUTAMIN-RXN: CTP synthase | L-glutamine + H2O => L-glutamate + ammonium | cytosol | - | (c3973) or (c2552) or (c2550) or (c3345) or (c3974) or (c3026) or (c1947) or (c0605) or (c0040) or (c0749) or (c0041) or (c2995) or (c3464) or (c2679) | -
OROPRIBTRANS-RXN: Orotate phosphoribosyltransferase | orotidine 5'-phosphate + diphosphate <=> 5-phospho-α-D-ribose 1-diphosphate + orotate | cytosol | - | c4466 | -
OROTPDECARB-RXN: Orotidine 5'-phosphate decarboxylase | H+ + orotidine 5'-phosphate => CO2 + UMP | cytosol | - | (c1750) or (c5285) | -
RXN-13202: Carbamoyl-phosphate synthase | 2 ATP + hydrogencarbonate + ammonium => 2 H+ + phosphate + 2 ADP + carbamoyl phosphate | cytosol | - | (c0041) or (c0040) | -
RXN-9929: Dihydroorotate dehydrogenase | fumarate + (S)-dihydroorotate => orotate + succinate | cytosol | - | (c1081) or (c1329) | -

Genes: c5345, c0041, c5344, c3448, c1329, c3973, c2552, c2550, c3345, c3974, c3026, c1947, c0605, c0040, c0749, c2995, c3464, c2679, c4466, c1750, c5285, c1081